Ltho_harm (saranicolesousa/S4WC): oleate beta-oxidation (isomerase-dependent, yeast)
Organism: an organism or community that the file does not name
28 reactions and 1 gene.
The model file names no subsystems; reactions are grouped by the subsystem or pathway that their identifiers have in BiGG, VMH, KEGG or MetaCyc, so a group may be only a fragment of its pathway.

- (2E,5Z)-octadienoyl-CoA <-> (3E,5Z)-octadienoyl-CoA in the peroxisome. Delta3-Delta2-enoyl-CoA isomerase (5.3.3.8), encoded by XP_002555690.1.
- (3E,5Z)-octadienoyl-CoA <-> (2E,4Z)-octadienoyl-CoA in the peroxisome. Delta3-Delta2-enoyl-CoA isomerase (5.3.3.8), encoded by XP_002555690.1.
- (3E,7Z)-decadienoyl-CoA <-> (2E,7Z)-decadienoyl-CoA in the peroxisome. Delta3-Delta2-enoyl-CoA isomerase (5.3.3.8), encoded by XP_002555690.1.
- (3Z)-decenoyl-CoA <-> (2E)-decenoyl-CoA in the mitochondrion. Delta3-Delta2-enoyl-CoA isomerase (5.3.3.8), encoded by XP_002555690.1.
- (3Z)-decenoyl-CoA <-> (2E)-decenoyl-CoA in the peroxisome. Delta3-Delta2-enoyl-CoA isomerase (5.3.3.8), encoded by XP_002555690.1.
- (3E)-decenoyl-CoA <-> (2E)-decenoyl-CoA in the peroxisome. Delta3-Delta2-enoyl-CoA isomerase (5.3.3.8), encoded by XP_002555690.1.
- (3E)-dodecenoyl-CoA <-> (2E)-dodecenoyl-CoA in the mitochondrion. 3-cis-Dodecenoyl-CoA delta3-cis-delta2-trans-isomerase (5.3.3.8), encoded by XP_002555690.1.
- (3E)-dodecenoyl-CoA <-> (2E)-dodecenoyl-CoA in the peroxisome. 3-cis-Dodecenoyl-CoA delta3-cis-delta2-trans-isomerase (5.3.3.8), encoded by XP_002555690.1.
- (3Z)-dodecenoyl-CoA <-> (2E)-dodecenoyl-CoA in the peroxisome. Delta3-Delta2-enoyl-CoA isomerase (5.3.3.8), encoded by XP_002555690.1.
- (3E,8Z)-tetradecadienoyl-CoA <-> (2E,8Z)-tetradecadienoyl-CoA in the peroxisome. Delta3-Delta2-enoyl-CoA isomerase (5.3.3.8), encoded by XP_002555690.1.
- (3Z,6Z)-dodecadienoyl-CoA <-> (2E,6Z)-dodecadienoyl-CoA in the peroxisome. Delta3-Delta2-enoyl-CoA isomerase (5.3.3.8), encoded by XP_002555690.1.
- (2E,5Z,8Z)-tetradecatrienoyl-CoA <-> (3E,5Z,8Z)-tetradecatrienoyl-CoA in the peroxisome. Delta3-Delta2-enoyl-CoA isomerase (5.3.3.8), encoded by XP_002555690.1.
- (3E,5Z,8Z)-tetradecatrienoyl-CoA <-> (2E,4Z,8Z)-tetradecatrienoyl-CoA in the peroxisome. Delta3-Delta2-enoyl-CoA isomerase (5.3.3.8), encoded by XP_002555690.1.
- (2E,5Z)-dodecadienoyl-CoA <-> (3E,5Z)-dodecadienoyl-CoA in the mitochondrion. Delta3-Delta2-enoyl-CoA isomerase (5.3.3.8), encoded by XP_002555690.1.
- (3E,5Z)-dodecadienoyl-CoA <-> (2E,4Z)-dodecadienoyl-CoA in the mitochondrion. Delta3-Delta2-enoyl-CoA isomerase (5.3.3.8), encoded by XP_002555690.1.
- (2E,5Z)-dodecadienoyl-CoA <-> (3E,5Z)-dodecadienoyl-CoA in the peroxisome. Delta3-Delta2-enoyl-CoA isomerase (5.3.3.8), encoded by XP_002555690.1.
- (3E,5Z)-dodecadienoyl-CoA <-> (2E,4Z)-dodecadienoyl-CoA in the peroxisome. Delta3-Delta2-enoyl-CoA isomerase (5.3.3.8), encoded by XP_002555690.1.
- (3E)-tetradecenoyl-CoA <-> (2E)-tetradecenoyl-CoA in the peroxisome. Delta3-Delta2-enoyl-CoA isomerase (5.3.3.8), encoded by XP_002555690.1.
- (3Z,6Z,9Z)-dodecatrienoyl-CoA <-> (2E,6Z,9Z)-dodecatrienoyl-CoA in the peroxisome. Delta3-Delta2-enoyl-CoA isomerase (5.3.3.8), encoded by XP_002555690.1.
- (3Z)-hexenoyl-CoA <-> (2E)-hexenoyl-CoA in the peroxisome. Delta3-Delta2-enoyl-CoA isomerase (5.3.3.8), encoded by XP_002555690.1.
- (2E,5Z,8Z,11Z)-tetradecatetraenoyl-CoA <-> (3E,5Z,8Z,11Z)-tetradecatetraenoyl-CoA + H+ in the peroxisome. Delta3-Delta2-enoyl-CoA isomerase (5.3.3.8), encoded by XP_002555690.1.
- (3E,5Z,8Z,11Z)-tetradecatetraenoyl-CoA <-> (2E,4Z,8Z,11Z)-tetradecatetraenoyl-CoA in the peroxisome. Delta3-Delta2-enoyl-CoA isomerase (5.3.3.8), encoded by XP_002555690.1.
- (3E,8Z,11Z)-tetradecatrienoyl-CoA <-> (2E,8Z,11Z)-tetradecatrienoyl-CoA in the peroxisome. Delta3-Delta2-enoyl-CoA isomerase (5.3.3.8), encoded by XP_002555690.1.
- (2E,5Z)-tetradecadienoyl-CoA <-> (3E,5Z)-tetradecadienoyl-CoA in the peroxisome. Delta3-Delta2-enoyl-CoA isomerase (5.3.3.8), encoded by XP_002555690.1.
- (3E,5Z)-tetradecadienoyl-CoA + 2 H+ <-> (2E,4Z)-tetradecadienoyl-CoA in the peroxisome. Delta3-Delta2-enoyl-CoA isomerase (5.3.3.8), encoded by XP_002555690.1.
- (3E)-octenoyl-CoA <-> (2E)-octenoyl-CoA in the peroxisome. Delta3-Delta2-enoyl-CoA isomerase (5.3.3.8), encoded by XP_002555690.1.
- (3Z)-octenoyl-CoA <-> (2E)-octenoyl-CoA in the peroxisome. Delta3-Delta2-enoyl-CoA isomerase (5.3.3.8), encoded by XP_002555690.1.
- (3E)-undecenoyl-CoA <-> (2E)-undecenoyl-CoA in the peroxisome. Delta3-Delta2-enoyl-CoA isomerase (5.3.3.8), encoded by XP_002555690.1.